Anaplerotic Reactions in an organism or community that the file does not name
Subsystem of SRR9274966.asm1 (Gibbons-Lab/2021_microbiome_course_data), a genome-scale metabolic model of an organism or community that the file does not name. It holds 4 reactions and 5 genes.
The model file names no subsystems; reactions are grouped by the subsystem or pathway that their identifiers have in BiGG, VMH, KEGG or MetaCyc, so a group may be only a fragment of its pathway.

- L-Malate + NADP+ -> CO2 + NADPH + Pyruvate in the cytosol. Malic enzyme (NADP) (EC 1.1.1.40), encoded by k141_57_13.
- H2O + Diphosphate -> H+ + 2 Phosphate in the cytosol. Inorganic diphosphatase (EC 3.6.1.1), encoded by k141_28_43 or k141_38_9 or k141_64_111.
- H2O + Inorganic triphosphate -> H+ + Phosphate + Diphosphate in the cytosol. Inorganic triphosphatase (EC 3.6.1.25), encoded by k141_28_43 or k141_38_9.
- CO2 + H2O + Phosphoenolpyruvate -> H+ + Oxaloacetate + Phosphate in the cytosol. Phosphoenolpyruvate carboxylase (EC 4.1.1.31), encoded by k141_16_50.